Exchange and demand reactions in Lacticaseibacillus casei
Subsystem of Lactobacillus casei strain P5 (Tjmoutinho/Lactobacillus), a genome-scale metabolic model of Lacticaseibacillus casei. It holds 106 reactions.

Boundary reactions, extracellular, both ways: H+; L-methionine R-oxide; Pb; Glycine; L-alanylglycine; ala-L-Thr-L; ala-L-glu-L; Salicin; Cd2+; GLUM; D-Fructose; Glycerol-3-phosphate; H2O; Cu2+; D-Mannitol; Cys-Gly; GLCN; NH3; hexanesulfonate; Fe2+; Maltose; Glycerol; Gly-Met; Phosphate; L-Methionine; Choline sulfate; Zn2+; Choline; ala-L-asp-L; Sucrose; Melibiose; ethanesulfonate; Dulcose; Taurine; Gly-Phe; D-Serine; L-Serine; Xylose; D-Methionine; N-Acetyl-D-glucosamine; Butyro-betaine; Gly-Cys; Ursin; LACT; XAN; Gly-Gln; Riboflavin; Amylotriose; Sorbitol; D-Alanine; Mg; D-Mannose; Thyminose; Isethionate; butanesulfonate; L-Lysine; BET; Gly-Tyr; fe3; Na+; Mn2+; Co2+; ARSENOBETAINE; L-Methionine S-oxide; Hg2+; Ala-Leu; L-Cysteate; gly-asp-L; D-Glucose; MOPS; TRHL; D-Ribose; crotonobetaine; Sulfoacetate; gly-pro-L; Maltohexaose; Gly-Leu; O2; gly-glu-L; methanesulfonate; Ala-Gln; Uracil; L-Glutamine; met-L-ala-L; gly-asn-L; K+; Ala-His; Thiamin; CELB; L-Inositol; CO2; Ca2+; L-Isoleucine; Cl-; Nicotinamide ribonucleotide; L-Valine; L-Arginine; Folate; Heme; Sulfate; Spermidine; PAN; ocdca; Menaquinone 7; L-Tryptophan.
Boundary reactions, cytosol, both ways: Biomass.